One subsystem of AGORA2 Acinetobacter baumannii AB0057, a genome-scale metabolic model of Acinetobacter baumannii AB0057, version 2.01: 24 reactions and 18 genes.

reaction | equation | compartment | EC | gene rule | PMID
Aminodeoxyfutalosine deaminase | 6-Amino-6-deoxyfutalosine + H2O -> Futalosinate + Ammonium | cytosol | - | 480119.5.1192.peg | -
Futalosine hydrolase | Futalosinate + H2O -> Dehypoxanthine futalosinate + Hypoxanthine | cytosol | - | 480119.5.1192.peg | -
Aminodeoxyfutalosine nucleosidase | 6-Amino-6-deoxyfutalosine + H2O -> Adenine + Dehypoxanthine futalosinate + H+ | cytosol | - | 480119.5.1192.peg | -
S-adenosylmethione:2-demthylmenaquinone methyltransferase (menaquinone 8) | 2-Demethylmenaquinone 8 + S-Adenosyl-L-methionine <-> S-Adenosyl-L-homocysteine + H+ + Menaquinone 8 | cytosol | - | 480119.5.426.peg or 480119.5.1825.peg | -
3-demethylubiquinone-9 3-o-methyltransferase | S-Adenosyl-L-methionine + 2-Octaprenyl-3-methyl-5-hydroxy-6-methoxy-1,4-benzoquinone <-> S-Adenosyl-L-homocysteine + Ubiquinone-8 | cytosol | 2.1.1.64 | 480119.5.82_11.peg or 480119.5.82_11.peg | -
Chorismate pyruvate lyase | chorismate -> 4-hydroxybenzoate + Pyruvate | cytosol | 4.1.3.40 | 480119.5.2683_1.peg | -
Hydroxybenzoate octaprenyltransferase | 4-hydroxybenzoate + all-trans-Octaprenyl diphosphate -> 3-Octaprenyl-4-hydroxybenzoate + Diphosphate | cytosol | 2.5.1.39 | 480119.5.2682_4.peg | -
Octaprenyl-hydroxybenzoate decarboxylase | 3-Octaprenyl-4-hydroxybenzoate + H+ -> 2-Octaprenylphenol + CO2 | cytosol | 4.1.1.- | 480119.5.430_7.peg | -
R04987 | 2-Octaprenylphenol + H+ + NADPH + O2 -> 2-Octaprenyl-6-hydroxyphenol + H2O + NADP+ | cytosol | 1.14.13.- | 480119.5.1098.peg | -
2-octaprenyl-6-hydroxyphenol methylase | 2-Octaprenyl-6-hydroxyphenol + S-Adenosyl-L-methionine -> 2-Octaprenyl-6-methoxyphenol + S-Adenosyl-L-homocysteine + H+ | cytosol | 2.1.1.222, 2.1.1.64 | 480119.5.82_11.peg or 480119.5.82_11.peg | -
2-octaprenyl-6-methoxyphenol hydroxylase | 2-Octaprenyl-6-methoxyphenol + O2 -> 2-Octaprenyl-6-methoxy-1,4-benzoquinone + H2O | cytosol | 1.14.13.- | 480119.5.1097.peg | -
2-octaprenyl-6-methoxyphenol hydroxylase | 2-Octaprenyl-6-methoxyphenol + 0.5 O2 -> 2-Octaprenyl-6-methoxy-1,4-benzoquinol | cytosol | - | 480119.5.peg.1097 | -
2-Octaprenyl-6-methoxy-benzoquinol methylase | 2-Octaprenyl-6-methoxy-1,4-benzoquinol + S-Adenosyl-L-methionine -> 2-Octaprenyl-3-methyl-6-methoxy- 1,4-benzoquinol + S-Adenosyl-L-homocysteine + H+ | cytosol | 2.1.1.201 | 480119.5.peg.426 | -
2-Octaprenyl-3-methyl-6-methoxy-1,4-benzoquinol hydroxylase | 2-Octaprenyl-3-methyl-6-methoxy- 1,4-benzoquinol + 0.5 O2 -> 2-Octaprenyl-3-methyl-5-hydroxy-6-methoxy-1,4-benzoquinol | cytosol | - | 480119.5.peg.1098 | -
3-Dimethylubiquinonol 3-methyltransferase | 2-Octaprenyl-3-methyl-5-hydroxy-6-methoxy-1,4-benzoquinol + S-Adenosyl-L-methionine -> S-Adenosyl-L-homocysteine + H+ + Ubiquinol-8 | cytosol | 2.1.1.64 | 480119.5.peg.82 | -
2-Octaprenylphenol hydroxylase | 2-Octaprenylphenol + 0.5 O2 -> 2-Octaprenyl-6-hydroxyphenol | cytosol | - | 480119.5.peg.424 | -
2 succinyl 6 hydroxy 2 4 cyclohexadiene 1 carboxylate synthase | 2-Oxoglutarate + H+ + Isochorismate <-> 2-Succinyl-6-hydroxy-2,4-cyclohexadiene-1-carboxylate + CO2 + Pyruvate | cytosol | 4.2.99.20, 2.2.1.9 | - | -
O-succinylbenzoate-CoA synthase | 2-Succinyl-6-hydroxy-2,4-cyclohexadiene-1-carboxylate -> H2O + o-Succinylbenzoate | cytosol | 4.2.1.- | 480119.5.2448.peg | -
o-succinylbenzoate-CoA ligase | ATP + CoA + o-Succinylbenzoate -> AMP + Diphosphate + O-Succinylbenzoyl-CoA | cytosol | 6.2.1.26 | - | -
1,4-dihydroxy-2-naphthoyl-CoA synthase | H+ + O-Succinylbenzoyl-CoA -> 1,4-Dihydroxy-2-naphthoyl-CoA + H2O | cytosol | - | g.1744.peg.193 or g.1744.peg.170 | -
1,4-dihydroxy-2-naphthoyl-CoA hydrolase | 1,4-Dihydroxy-2-naphthoyl-CoA + H2O -> CoA + 1,4-Dihydroxy-2-naphthoate + H+ | cytosol | - | - | -
1,4-dihydroxy-2-naphthoate octaprenyltransferase | 1,4-Dihydroxy-2-naphthoate + H+ + all-trans-Octaprenyl diphosphate -> 2-Demethylmenaquinol 8 + CO2 + Diphosphate | cytosol | 2.5.1.74 | - | -
S-adenosylmethione:2-demthylmenaquinole methyltransferase (menaquinone 8) | 2-Demethylmenaquinol 8 + S-Adenosyl-L-methionine -> S-Adenosyl-L-homocysteine + H+ + Menaquinol 8 | cytosol | 2.1.1.163 | 480119.5.peg.426 | -
isochorismate synthase | chorismate <-> Isochorismate | cytosol | 5.4.99.6 | 480119.5.2703.peg | -

Genes: 480119.5.1097.peg, 480119.5.1192.peg, 480119.5.peg.426, 480119.5.426.peg, 480119.5.1825.peg, 480119.5.2683_1.peg, g.1744.peg.193, g.1744.peg.170, 480119.5.peg.82, 480119.5.82_11.peg, 480119.5.2682_4.peg, 480119.5.2703.peg, 480119.5.1098.peg, 480119.5.peg.1098, 480119.5.peg.1097, 480119.5.430_7.peg, 480119.5.peg.424, 480119.5.2448.peg

Subsystem: Ubiquinone and other terpenoid-quinone biosynthesis